One subsystem of AGORA2 Salmonella enterica subsp enterica serovar Saintpaul str SARA23, a genome-scale metabolic model of Salmonella enterica subsp enterica serovar Saintpaul str SARA23, version 2.01: 4 reactions and 3 genes.

- 6,7-dihydrobiopterin + H+ + NADH -> NAD+ + 5,6,7,8-tetrahydrobiopterin in the cytosol. 6, 7-Dihydropteridine Reductase (EC 1.5.1.34), encoded by SESPA_RS11680.
- GTP + H2O -> 7,8-dihydroneopterin 3-triphosphate(4-) + Formate + H+ in the cytosol. GTP Cyclohydrolase I (EC 3.5.4.16), encoded by 439846.4.2732_1.peg.
- 7,8-dihydroneopterin 3-triphosphate(4-) -> 6-pyruvoyl-5,6,7,8-tetrahydropterin + triphosphate(5-) in the cytosol. 6-Pyruvoyltetrahydropterin Synthase (EC 4.2.3.12), encoded by WP_071531562.1.
- 6,7-dihydrobiopterin + H+ + NADPH -> NADP+ + 5,6,7,8-tetrahydrobiopterin in the cytosol. NADPH:6, 7-Dihydropteridine Oxidoreductase Ec:1.5.1.34, encoded by SESPA_RS11680.

Genes: SESPA_RS11680, 439846.4.2732_1.peg, WP_071531562.1

Subsystem: Tetrahydrobiopterin metabolism